AA2 (Toepfer-Lab/C7-maize-syncom): Phenylalanine metabolism
Organism: an organism or community that the file does not name
3 reactions and 2 genes.
The model file names no subsystems; reactions are grouped by the subsystem or pathway that their identifiers have in BiGG, VMH, KEGG or MetaCyc, so a group may be only a fragment of its pathway.

1. Phenethylamine oxidase (PEAMNO), EC 1.4.3.21, 1.4.3.22, 1.4.3.4, 1.4.3.6
   H2O + O2 + Phenethylamine => Hydrogen peroxide + Ammonium + Phenylacetaldehyde  (cytosol)

2. D Amino acid dehydrogenase  phe D (PHET)
   Flavin adenine dinucleotide oxidized + H2O + D-phenylalanine => Flavin adenine dinucleotide reduced + Ammonium + Phenylpyruvate  (cytosol)
   Genes: WP_079212179.1

3. Phenylpyruvate:oxygen oxidoreductase (hydroxylating,decarboxylating) (PPOR), EC 1.13.11.27
   O2 + Phenylpyruvate => 2-Hydroxyphenylacetate + CO2  (cytosol)
   Genes: WP_079210818.1